Glutathione metabolism in an organism or community that the file does not name
Subsystem of Balneolota (hariszaf/metabolic_toy_model), a genome-scale metabolic model of an organism or community that the file does not name. It holds 4 reactions and 6 genes.
The model file names no subsystems; reactions are grouped by the subsystem or pathway that their identifiers have in BiGG, VMH, KEGG or MetaCyc, so a group may be only a fragment of its pathway.

reaction | equation | compartment | EC | gene rule | PMID
Glutathione:hydrogen-peroxide oxidoreductase | H2O2 + 2 GSH -> 2 H2O + Oxidized glutathione | cytosol | 1.11.1.9 | ENSB:yDRy4xU8WvqVXV2 | -
glutathione gamma-glutamylaminopeptidase | H2O + GSH <-> L-Glutamate + Cys-Gly | cytosol | 2.3.2.2, 3.4.19.13 | ENSB:C_VQSUoKboY26Vf or ENSB:lt8TGRbgyuX2kJH | -
L-cysteinylglycine dipeptidase | H2O + Cys-Gly <-> Glycine + L-Cysteine | cytosol | 3.4.11.1, 3.4.11.2, 3.4.11.23 | ENSB:f-UOZWwVGibK9bK or ENSB:sfWIWMa-Ec6Eklz or ENSB:sfWIWMa-Ec6Eklz | -
5-oxo-L-proline amidohydrolase (ATP-hydrolysing) | 2 H2O + ATP + 5-Oxoproline -> ADP + Phosphate + L-Glutamate + H+ | cytosol | 3.5.2.9 | ENSB:cVP_j0GsLyFqEk8 or ENSB:cVP_j0GsLyFqEk8 | -

Genes: ENSB:f-UOZWwVGibK9bK, ENSB:sfWIWMa-Ec6Eklz, ENSB:yDRy4xU8WvqVXV2, ENSB:C_VQSUoKboY26Vf, ENSB:lt8TGRbgyuX2kJH, ENSB:cVP_j0GsLyFqEk8